One subsystem of The Consensus Genome-Scale Metabolic Model of Yeast (uditakankananonononono/weird-11-ai-evolved-biofactories), a genome-scale metabolic model of Saccharomyces cerevisiae S288C: 9 reactions and 16 genes.

reaction | equation | compartment | EC | gene rule | PMID
GPI-anchor assembly, step 2 | 6-(N-acetyl-alpha-D-glucosaminyl)-1-phosphatidyl-1D-myo-inositol + H2O <=> 6-(alpha-D-glucosaminyl)-1-phosphatidyl-1D-myo-inositol + acetate + H+ | endoplasmic reticulum | 3.5.1.89 | GPI12 | 10085243
acylation of GPI inositol at 2 position, GPI-anchor assembly, step 3 | 6-(alpha-D-glucosaminyl)-1-phosphatidyl-1D-myo-inositol + palmitoyl-CoA <=> 6-(alpha-D-glucosaminyl)-O-acyl-1-phosphatidyl-1D-myo-inositol + CoA | endoplasmic reticulum | 2.3.-.- | GWT1 | 12714589
GPI-anchor assembly, step 5 | 6-(alpha-D-glucosaminyl)-O-acyl-1-phosphatidyl-1D-myo-inositol + dolichyl D-mannosyl phosphate <=> 6-O-[alpha-D-mannosyl-(1->4)-alpha-D-glucosaminyl]-O-acyl-1-phosphatidyl-1D-myo-inositol + dolichyl phosphate | endoplasmic reticulum | 2.4.1.- | PBN1 and GPI14 | 11102867
GPI-anchor assembly, step 6 | 6-O-[alpha-D-mannosyl-(1->4)-alpha-D-glucosaminyl]-O-acyl-1-phosphatidyl-1D-myo-inositol + phosphatidylethanolamine backbone <=> 6-O-{2-O-[(2-aminoethyl)phosphoryl]-alpha-D-mannosyl-(1->4)-alpha-D-glucosaminyl}-O-acyl-1-phosphatidyl-1D-myo-inositol | endoplasmic reticulum | 2.-.-.- | MCD4 | 11102867
GPI-anchor assembly, step 7 | 6-O-{2-O-[(2-aminoethyl)phosphoryl]-alpha-D-mannosyl-(1->4)-alpha-D-glucosaminyl}-O-acyl-1-phosphatidyl-1D-myo-inositol + dolichyl D-mannosyl phosphate <=> 6-O-{alpha-D-mannosyl-(1->6)-2-O-[(2-aminoethyl)phosphoryl]-alpha-D-mannosyl-(1->4)-alpha-D-glucosaminyl}-O-acyl-1-phosphatidyl-1D-myo-inositol + dolichyl phosphate | endoplasmic reticulum | 2.4.1.- | GPI18 | 15623507
GPI-anchor assembly, step 8 | 6-O-{alpha-D-mannosyl-(1->6)-2-O-[(2-aminoethyl)phosphoryl]-alpha-D-mannosyl-(1->4)-alpha-D-glucosaminyl}-O-acyl-1-phosphatidyl-1D-myo-inositol + dolichyl D-mannosyl phosphate <=> 6-O-{alpha-D-mannosyl-(1->2)-alpha-D-mannosyl-(1->6)-2-O-[(2-aminoethyl)phosphoryl]-alpha-D-mannosyl-(1->4)-alpha-D-glucosaminyl}-O-acyl-1-phosphatidyl-1D-myo-inositol | endoplasmic reticulum | 2.4.1.- | GPI10 | 11102867
GPI-anchor assembly, step 9 | 6-O-{alpha-D-mannosyl-(1->2)-alpha-D-mannosyl-(1->6)-2-O-[(2-aminoethyl)phosphoryl]-alpha-D-mannosyl-(1->4)-alpha-D-glucosaminyl}-O-acyl-1-phosphatidyl-1D-myo-inositol + phosphatidylethanolamine backbone <=> 6-[6-(2-aminoethylphosphoryl)-alpha-mannosyl-(1->6)-2-(2-aminoethylphosphoryl)-alpha-mannosyl-(1->6)-alpha-2-(2-aminoethylphosphoryl)mannosyl-(1->4)-alpha-glucosaminyl]-O-acyl-1-phosphatidyl-1D-myo-inositol + diglyceride backbone | endoplasmic reticulum | 2.-.-.- | GPI11 or GPI13 | 10793139
GPI mannosyltransferase 4 (EC 2.4.1.-) (GPI mannosyltransferase IV) (GPI-MT-IV) | dolichyl D-mannosyl phosphate + G00149 <=> dolichyl phosphate + H+ + G00140 | endoplasmic reticulum | 2.4.1.- | SMP3 | -
Phosphatidylinositol N-acetylglucosaminyltransferase subunit GPI19 (GPI-GlcNAc transferase complex subunit GPI19) (GPI-GnT subunit GPI19) (EC 2.4.1.198) | UDP-N-acetyl-alpha-D-glucosamine + 1-phosphatidyl-1D-myo-inositol <=> H+ + UDP + G00143 | endoplasmic reticulum | 2.4.1.198 | GPI19 and GPI1 and GPI15 and GPI2 and SPT14 and ERI1 | -

Genes: GWT1, GPI12, PBN1, GPI14, MCD4, GPI18, GPI10, GPI11, GPI13, GPI19, GPI1, GPI15, GPI2, SPT14, ERI1, SMP3

Subsystem: Glycosylphosphatidylinositol (gpi)-anchor biosynthesis